One subsystem of phaeogem Thalassiosira pseudonana, a genome-scale metabolic model of Thalassiosira pseudonana: 11 reactions and 69 genes.

1. enolase
   2-phospho-D-glycerate ⇌ phosphoenolpyruvate + H2O  (cytosol)
   Genes: (THAPSDRAFT_40391) or (THAPSDRAFT_40771)

2. pyruvate kinase
   H+ + phosphoenolpyruvate + ADP → pyruvate + ATP  (cytosol)
   Genes: (THAPSDRAFT_4875) or (THAPSDRAFT_31810) or (THAPSDRAFT_40393 and THAPSDRAFT_22345) or (THAPSDRAFT_24770) or (THAPSDRAFT_264583) or (THAPSDRAFT_262963)

3. phosphoglycerate mutase
   2-phospho-D-glycerate ⇌ 3-phospho-D-glycerate  (cytosol)
   Genes: (THAPSDRAFT_30986) or (THAPSDRAFT_11225) or (THAPSDRAFT_17735) or (THAPSDRAFT_260919 and THAPSDRAFT_263035) or (THAPSDRAFT_28350) or (THAPSDRAFT_27850) or (THAPSDRAFT_2376) or (THAPSDRAFT_1302) or (THAPSDRAFT_264296) or (THAPSDRAFT_263425) or (THAPSDRAFT_2595) or (THAPSDRAFT_263397)

4. phosphoglycerate kinase
   3-phospho-D-glycerate + ATP ⇌ 3-phospho-D-glyceroyl phosphate + ADP  (cytosol)
   Genes: (THAPSDRAFT_42577 and THAPS_270304) or (THAPSDRAFT_36964) or (THAPSDRAFT_33718) or (THAPSDRAFT_39901) or (THAPSDRAFT_bd1689 and THAPSDRAFT_35810 and THAPSDRAFT_264341) or (THAPSDRAFT_25116 and THAPSDRAFT_269057) or (THAPSDRAFT_263820) or (THAPSDRAFT_25116) or (THAPSDRAFT_25116 and THAPSDRAFT_42577 and THAPSDRAFT_269057 and THAPS_270304) or (THAPSDRAFT_262229) or (THAPSDRAFT_262229 and THAPSDRAFT_35810 and THAPSDRAFT_bd1689 and THAPSDRAFT_264341)

5. glyceraldehyde-3-phosphate dehydrogenase precursor
   D-glyceraldehyde 3-phosphate + phosphate + NAD+ ⇌ H+ + 3-phospho-D-glyceroyl phosphate + NADH  (cytosol)
   Genes: (THAPSDRAFT_31383) or (THAPSDRAFT_34018) or (THAPSDRAFT_28241) or (THAPSDRAFT_28334) or (THAPSDRAFT_28239) or (THAPSDRAFT_35816) or (THAPS_30380)

6. phosphoglycerate mutase
   2-phospho-D-glycerate ⇌ 3-phospho-D-glycerate  (cytosol)
   Genes: (THAPSDRAFT_28350) or (THAPSDRAFT_17735) or (THAPSDRAFT_260919 and THAPSDRAFT_263035) or (THAPSDRAFT_30986) or (THAPSDRAFT_11225) or (THAPSDRAFT_260919) or (THAPSDRAFT_27850) or (THAPSDRAFT_263397) or (THAPSDRAFT_17651) or (THAPSDRAFT_1302) or (THAPSDRAFT_263035) or (THAPSDRAFT_264296)

7. glucokinase
   D-glucopyranose + ATP → D-glucopyranose 6-phosphate + ADP + H+  (cytosol)
   Genes: (THAPSDRAFT_268372) or (THAPSDRAFT_261320) or (THAPSDRAFT_263566) or (THAPSDRAFT_263374)

8. glucose-6-phosphate isomerase
   α-D-glucose 6-phosphate ⇌ β-D-fructofuranose 6-phosphate  (cytosol)
   Genes: (THAPSDRAFT_38266) or (THAPSDRAFT_270302) or (THAPSDRAFT_270301) or (THAPSDRAFT_bd780) or (THAPSDRAFT_39973)

9. phosphofructokinase
   ATP + β-D-fructofuranose 6-phosphate → H+ + ADP + β-D-fructofuranose 1,6-bisphosphate  (cytosol)
   Genes: (THAPSDRAFT_20804 and THAPSDRAFT_4824 and THAPSDRAFT_6605) or (THAPSDRAFT_8042) or (THAPSDRAFT_31232) or (THAPSDRAFT_22213)

10. fructose-bisphosphate aldolase
   β-D-fructofuranose 1,6-bisphosphate ⇌ D-glyceraldehyde 3-phosphate + glycerone phosphate  (cytosol)
   Genes: (THAPSDRAFT_11761) or (THAPSDRAFT_10142) or (THAPSDRAFT_22768) or (THAPSDRAFT_9617) or (THAPSDRAFT_270396 and THAPSDRAFT_21748) or (THAPSDRAFT_2049 and THAPSDRAFT_11176)

11. triosephosphate isomerase/glyceraldehyde-3-phosphate dehydrogenase precursor
   D-glyceraldehyde 3-phosphate ⇌ glycerone phosphate  (cytosol)
   Genes: (THAPSDRAFT_36462) or (THAPS_30380) or (THAPSDRAFT_28239) or (THAPS_7229 and THAPSDRAFT_40958) or (THAPSDRAFT_28241) or (THAPSDRAFT_25116 and THAPSDRAFT_42577 and THAPSDRAFT_269057 and THAPS_270304) or (THAPSDRAFT_39901) or (THAPSDRAFT_34592)

Subsystem: glycolysis III (from glucose)